SRR22360833_bin.1 (ParkinsonLab/Chicken_microbiome): UDP-alpha-D-glucose biosynthesis I
Organism: an organism or community that the file does not name
5 reactions and 2 genes.

- Glucose-1-phosphate ⇌ D-glucose-6-phosphate in the cytosol. alpha-D-Glucose 1-phosphate 1,6-phosphomutase (EC 5.4.2.2, 2.7.5.1), encoded by k141_122075_6481_4970 or k141_46732_4164_2578.
- Ribose 1-phosphate ⇌ ribose-5-phosphate in the cytosol. D-Ribose 1,5-phosphomutase (EC 5.4.2.2, 2.7.5.1), encoded by k141_122075_6481_4970 or k141_46732_4164_2578.
- alpha-D-Hexose 1-phosphate ⇌ alpha-D-Hexose 6-phosphate in the cytosol. alpha-D-Hexose 1-phosphate 1,6-phosphomutase (EC 5.4.2.2, 2.7.5.1), encoded by k141_122075_6481_4970 or k141_46732_4164_2578.
- Glucose-1-phosphate ⇌ beta-D-Glucose 6-phosphate in the cytosol. alpha-D-glucose 1,6-phosphomutase (EC 5.4.2.2, 2.7.5.1), encoded by k141_122075_6481_4970 or k141_46732_4164_2578.
- Ribose 1-phosphate ⇌ alpha-D-Ribose 5-phosphate in the cytosol. D-Ribose 1,5-phosphomutase (EC 5.4.2.2, 2.7.5.1), encoded by k141_122075_6481_4970 or k141_46732_4164_2578.

Genes: k141_122075_6481_4970, k141_46732_4164_2578